Pentose phosphate pathway in Enterococcus durans ERR2230121
Subsystem of AGORA2 Enterococcus durans ERR2230121, a genome-scale metabolic model of Enterococcus durans ERR2230121, version 2.01. It holds 24 reactions and 27 genes.

1. Deoxyribokinase (DRBK), EC 2.7.1.15
   ATP + 2-deoxy-D-ribose → 2-deoxy-D-ribose 5-phosphate(2-) + ADP + proton  (cytosol)
   Genes: ERR2230121.contigs.RAST.CDS.1081

2. 2-Deoxy-D-ribose-5-phosphate acetaldehyde-lyase (DRPAr), EC 4.1.2.4
   2-deoxy-D-ribose 5-phosphate(2-) ⇌ Acetaldehyde + Glyceraldehyde 3-phosphate  (cytosol)
   Genes: ERR2230121.contigs.RAST.CDS.2421

3. 2-dehydro-3-deoxy-D-gluconate-6-phosphate (EDA_R), EC 4.1.2.14
   2-Dehydro-3-deoxy-D-gluconate 6-phosphate ⇌ Glyceraldehyde 3-phosphate + Pyruvate  (cytosol)
   Genes: (ERR2230121.contigs.RAST.CDS.1167 or ERR2230121.contigs.RAST.CDS.482 or ERR2230121.contigs.RAST.CDS.1417) and (ERR2230121.contigs.RAST.CDS.1417 or ERR2230121.contigs.RAST.CDS.482 or ERR2230121.contigs.RAST.CDS.1167)

4. Transaldolase (TALA), EC 2.2.1.2
   Glyceraldehyde 3-phosphate + Sedoheptulose 7-phosphate ⇌ D-Erythrose 4-phosphate + D-Fructose 6-phosphate  (cytosol)
   Genes: ERR2230121.contigs.RAST.CDS.1027

5. Sedoheptulose 1,7-bisphosphate D-glyceraldehyde-3-phosphate-lyase (FBA3), EC 4.1.2.13
   Sedoheptulose 1,7-bisphosphate ⇌ Dihydroxyacetone phosphate + D-Erythrose 4-phosphate  (cytosol)
   Genes: ERR2230121.contigs.RAST.CDS.31 or ERR2230121.contigs.RAST.CDS.2844 or ERR2230121.contigs.RAST.CDS.2902 or ERR2230121.contigs.RAST.CDS.40

6. Transketolase (TKT2), EC 2.2.1.1
   D-Erythrose 4-phosphate + D-xylulose 5-phosphate(2-) ⇌ D-Fructose 6-phosphate + Glyceraldehyde 3-phosphate  (cytosol)
   Genes: ERR2230121.contigs.RAST.CDS.1852 or ERR2230121.contigs.RAST.CDS.1029

7. Transketolase (TKT1), EC 2.2.1.1
   alpha-D-Ribose 5-phosphate + D-xylulose 5-phosphate(2-) ⇌ Glyceraldehyde 3-phosphate + Sedoheptulose 7-phosphate  (cytosol)
   Genes: ERR2230121.contigs.RAST.CDS.1852 or ERR2230121.contigs.RAST.CDS.1029

8. ATPSedoheptulose 7-phosphate 1-phosphotransferase (PFK_3), EC 2.7.1.11
   ATP + Sedoheptulose 7-phosphate → ADP + proton + Sedoheptulose 1,7-bisphosphate  (cytosol)
   Genes: ERR2230121.contigs.RAST.CDS.2198

9. 2-Deoxy-D-Ribose 1-Phosphate 1, 5-Phosphomutase Ec:5.4.2.7 (r0570)
   2-Deoxy-D-ribose 1-phosphate ⇌ 2-deoxy-D-ribose 5-phosphate(2-)  (cytosol)
   Genes: ERR2230121.contigs.RAST.CDS.2427

10. beta-D-Glucose-6-phosphateNADP+ 1-oxoreductase (G6PBDH), EC 1.1.1.49
   beta-D-glucose 6-phosphate + Nicotinamide adenine dinucleotide phosphate ⇌ 6-phospho-D-glucono-1,5-lactone + proton + Nicotinamide adenine dinucleotide phosphate - reduced  (cytosol)
   Genes: ERR2230121.contigs.RAST.CDS.2334

11. 6-Phosphogluconolactonase (PGL), EC 3.1.1.31
   6-phospho-D-glucono-1,5-lactone + Water → 6-Phospho-D-gluconate + proton  (cytosol)
   Genes: ERR2230121.contigs.RAST.CDS.1091

12. Phosphogluconate Dehydrogenase (GND), EC 1.1.1.351, 1.1.1.44
   6-Phospho-D-gluconate + Nicotinamide adenine dinucleotide phosphate → Carbon dioxide + Nicotinamide adenine dinucleotide phosphate - reduced + D-ribulose 5-phosphate(2-)  (cytosol)
   Genes: ERR2230121.contigs.RAST.CDS.22

13. Ribulose 5-Phosphate 3-Epimerase (RPE), EC 5.1.3.1
   D-ribulose 5-phosphate(2-) ⇌ D-xylulose 5-phosphate(2-)  (cytosol)
   Genes: ERR2230121.contigs.RAST.CDS.1659 or ERR2230121.contigs.RAST.CDS.1028

14. Ribose-5-Phosphate Isomerase (RPI), EC 5.3.1.6
   alpha-D-Ribose 5-phosphate ⇌ D-ribulose 5-phosphate(2-)  (cytosol)
   Genes: ERR2230121.contigs.RAST.CDS.2432

15. phosphogluconate dehydrogenase, NAD-dependent (GND2)
   6-Phospho-D-gluconate + Nicotinamide adenine dinucleotide → Carbon dioxide + Nicotinamide adenine dinucleotide - reduced + D-ribulose 5-phosphate(2-)  (cytosol)
   Genes: ERR2230121.contigs.RAST.CDS.22

16. glucose 6-phosphate dehydrogenase (G6PDH2)
   D-Glucose 6-phosphate + Nicotinamide adenine dinucleotide phosphate → 6-phospho-D-glucono-1,5-lactone + proton + Nicotinamide adenine dinucleotide phosphate - reduced  (cytosol)
   Genes: ERR2230121.contigs.RAST.CDS.2334

17. Gluconate dehydratase (GLCND), EC 4.2.1.39
   D-gluconate → 2-Dehydro-3-deoxy-D-gluconate + Water  (cytosol)
   Genes: ERR2230121.contigs.RAST.CDS.1171

18. gluconokinase (GNK), EC 2.7.1.12
   ATP + D-gluconate → 6-Phospho-D-gluconate + ADP + proton  (cytosol)
   Genes: ERR2230121.contigs.RAST.CDS.647

19. beta-D-Glucose:NAD+ 1-oxoreductase (GNOX), EC 1.1.1.47
   beta D-glucose + Nicotinamide adenine dinucleotide ⇌ Gluconolactone + proton + Nicotinamide adenine dinucleotide - reduced  (cytosol)
   Genes: ERR2230121.contigs.RAST.CDS.2726 or ERR2230121.contigs.RAST.CDS.1613

20. beta-D-Glucose:NADP+ 1-oxoreductase (GNOXy), EC 1.1.1.47
   beta D-glucose + Nicotinamide adenine dinucleotide phosphate ⇌ Gluconolactone + proton + Nicotinamide adenine dinucleotide phosphate - reduced  (cytosol)
   Genes: ERR2230121.contigs.RAST.CDS.1613 or ERR2230121.contigs.RAST.CDS.2726

21. Phosphopentomutase (PPM), EC 5.4.2.-, 5.4.2.2, 5.4.2.7
   alpha-D-Ribose 1-phosphate ⇌ alpha-D-Ribose 5-phosphate  (cytosol)
   Genes: ERR2230121.contigs.RAST.CDS.2427

22. Phosphoribosylpyrophosphate Synthetase (PRPPS), EC 2.7.6.1
   ATP + alpha-D-Ribose 5-phosphate ⇌ AMP + proton + 5-Phospho-alpha-D-ribose 1-diphosphate  (cytosol)
   Genes: ERR2230121.contigs.RAST.CDS.1094 or ERR2230121.contigs.RAST.CDS.1676

23. Ribokinase (RBK), EC 2.7.1.15
   ATP + D-ribose → ADP + proton + alpha-D-Ribose 5-phosphate  (cytosol)
   Genes: ERR2230121.contigs.RAST.CDS.1081

24. Xylulokinase (XYLK), EC 2.7.1.17
   ATP + D-xylulose → ADP + proton + D-xylulose 5-phosphate(2-)  (cytosol)
   Genes: ERR2230121.contigs.RAST.CDS.33

Genes: ERR2230121.contigs.RAST.CDS.1081, ERR2230121.contigs.RAST.CDS.2421, ERR2230121.contigs.RAST.CDS.1167, ERR2230121.contigs.RAST.CDS.482, ERR2230121.contigs.RAST.CDS.1417, ERR2230121.contigs.RAST.CDS.31, ERR2230121.contigs.RAST.CDS.2844, ERR2230121.contigs.RAST.CDS.2902, ERR2230121.contigs.RAST.CDS.40, ERR2230121.contigs.RAST.CDS.2334, ERR2230121.contigs.RAST.CDS.1171, ERR2230121.contigs.RAST.CDS.22, ERR2230121.contigs.RAST.CDS.647, ERR2230121.contigs.RAST.CDS.2726, ERR2230121.contigs.RAST.CDS.1613, ERR2230121.contigs.RAST.CDS.2198, ERR2230121.contigs.RAST.CDS.1091, ERR2230121.contigs.RAST.CDS.2427, ERR2230121.contigs.RAST.CDS.1094, ERR2230121.contigs.RAST.CDS.1676, ERR2230121.contigs.RAST.CDS.1659, ERR2230121.contigs.RAST.CDS.1028, ERR2230121.contigs.RAST.CDS.2432, ERR2230121.contigs.RAST.CDS.1027, ERR2230121.contigs.RAST.CDS.1852, ERR2230121.contigs.RAST.CDS.1029, ERR2230121.contigs.RAST.CDS.33